One subsystem of GCA_000297775.1 (dienerlab/2026_strain_course), a genome-scale metabolic model of an organism or community that the file does not name: 3 reactions and 2 genes.

1. 3-oxoadipate:NAD+ oxidoreductase, EC 1.3.1.32
   H+ + NADH + Maleylacetate => NAD + 3-Oxoadipate  (cytosol)
   Genes: JH815515_1_68 or JH815516_1_188

2. 3-oxoadipate:NADP+ oxidoreductase, EC 1.3.1.32
   H+ + NADPH + Maleylacetate => NADP + 3-Oxoadipate  (cytosol)
   Genes: JH815515_1_68 or JH815516_1_188

3. maleylacetate reductase, EC 1.3.1.32
   H+ + NADH + 5-Methylmaleylacetate => NAD + 2-Methyl-3-oxoadipate  (cytosol)
   Genes: JH815515_1_68 or JH815516_1_188

Genes: JH815515_1_68, JH815516_1_188

Subsystem: 3,4,6-trichlorocatechol degradation